One subsystem of AGORA2 Streptococcus cristatus LRIIBV4, a genome-scale metabolic model of Streptococcus cristatus LRIIBV4, version 2.01: 11 reactions and 10 genes.

reaction | equation | compartment | EC | gene rule | PMID
adenylsuccinate lyase | N6-(1,2-Dicarboxyethyl)-AMP <=> AMP + Fumarate | cytosol | 4.3.2.2 | ADF95_RS03385 | -
adenylosuccinate lyase | (S)-2-[5-Amino-1-(5-phospho-D-ribosyl)imidazole-4-carboxamido]succinate <=> 5-Amino-1-(5-Phospho-D-ribosyl)imidazole-4-carboxamide + Fumarate | cytosol | 4.3.2.2 | ADF95_RS03385 | -
Phosphoribosylaminoimidazolecarboxamide Formyltransferase | 10-Formyltetrahydrofolate + 5-Amino-1-(5-Phospho-D-ribosyl)imidazole-4-carboxamide <=> 5-Formamido-1-(5-phospho-D-ribosyl)imidazole-4-carboxamide + 5,6,7,8-Tetrahydrofolate | cytosol | 2.1.2.3 | ADF95_RS06005 and ADF95_RS06005 | -
IMP Cyclohydrolase | Water + IMP <=> 5-Formamido-1-(5-phospho-D-ribosyl)imidazole-4-carboxamide | cytosol | 2.1.2.3, 3.5.4.10 | ADF95_RS06005 and ADF95_RS06005 | -
Glutamine Phosphoribosyldiphosphate Amidotransferase | L-glutamine + Water + 5-Phospho-alpha-D-ribose 1-diphosphate => L-glutamate + Diphosphate + 5-Phospho-beta-D-ribosylamine | cytosol | 2.4.2.14 | ADF95_RS05985 | -
phosphoribosylglycinamide synthetase | ATP + Glycine + 5-Phospho-beta-D-ribosylamine => ADP + N1-(5-Phospho-D-ribosyl)glycinamide + proton + hydrogenphosphate | cytosol | 6.3.4.13 | ADF95_RS03350 | -
phosphoribosylglycinamide formyltransferase, irreversible | 10-Formyltetrahydrofolate + N1-(5-Phospho-D-ribosyl)glycinamide => N2-Formyl-N1-(5-phospho-D-ribosyl)glycinamide + proton + 5,6,7,8-Tetrahydrofolate | cytosol | 2.1.2.2 | ADF95_RS05995 | -
Phosphoribosylformylglycinamidine Synthase | ATP + N2-Formyl-N1-(5-phospho-D-ribosyl)glycinamide + L-glutamine + Water => ADP + 2-(Formamido)-N1-(5-phospho-D-ribosyl)acetamidine + L-glutamate + proton + hydrogenphosphate | cytosol | 6.3.5.3 | ADF95_RS05980 and unknown gene and ADF95_RS05980 | -
phosphoribosylaminoimidazole synthase | ATP + 2-(Formamido)-N1-(5-phospho-D-ribosyl)acetamidine => ADP + 5-amino-1-(5-phospho-D-ribosyl)imidazole + 2 proton + hydrogenphosphate | cytosol | 6.3.3.1 | ADF95_RS05990 | -
Phosphoribosylaminoimidazole carboxylase | 5-amino-1-(5-phospho-D-ribosyl)imidazole + ATP + Bicarbonate => 5-amino-1-(5-phospho-D-ribosyl)imidazole-4-carboxylate + ADP + proton + hydrogenphosphate | cytosol | 4.1.1.21 | ADF95_RS03355 and ADF95_RS03360 | -
phosphoribosylaminoimidazolesuccinocarboxamide synthase | 5-amino-1-(5-phospho-D-ribosyl)imidazole-4-carboxylate + L-aspartate + ATP => (S)-2-[5-Amino-1-(5-phospho-D-ribosyl)imidazole-4-carboxamido]succinate + ADP + proton + hydrogenphosphate | cytosol | 6.3.2.6 | ADF95_RS05975 | -

Genes: ADF95_RS03385, ADF95_RS06005, ADF95_RS03355, ADF95_RS03360, ADF95_RS05995, ADF95_RS05985, ADF95_RS03350, ADF95_RS05990, ADF95_RS05975, ADF95_RS05980

Subsystem: Purine synthesis